# Cardiolipin Biosynthesis CL(i-13:0/18:2(9Z,11Z)/i-14:0/a-21:0)[rac] (SMP0353864)

Organism: Homo sapiens
Category: Metabolite Pathway / Metabolic

## Summary
Cardiolipin (CL) is an important component of the inner mitochondrial membrane where it constitutes about 20% of the total lipid composition. It is essential for the optimal function of numerous enzymes that are involved in mitochondrial energy metabolism (Wikipedia). Cardiolipin biosynthesis occurs mainly in the mitochondria, but there also exists an alternative synthesis route for CDP-diacylglycerol that takes place in the endoplasmic reticulum. This second route may supplement this pathway. All membrane-localized enzymes are coloured dark green in the image. First, dihydroxyacetone phosphate (or glycerone phosphate) from glycolysis is used by the cytosolic enzyme glycerol-3-phosphate dehydrogenase [NAD(+)] to synthesize sn-glycerol 3-phosphate. Second, the mitochondrial outer membrane enzyme glycerol-3-phosphate acyltransferase esterifies an acyl-group to the sn-1 position of sn-glycerol 3-phosphate to form 1-acyl-sn-glycerol 3-phosphate (lysophosphatidic acid or LPA). Third, the enzyme 1-acyl-sn-glycerol-3-phosphate acyltransferase converts LPA into phosphatidic acid (PA or 1,2-diacyl-sn-glycerol 3-phosphate) by esterifying an acyl-group to the sn-2 position of the glycerol backbone. PA is then transferred to the inner mitochondrial membrane to continue cardiolipin synthesis. Fourth, magnesium-dependent phosphatidate cytidylyltransferase catalyzes the conversion of PA into CDP-diacylglycerol. Fifth, CDP-diacylglycerol--glycerol-3-phosphate 3-phosphatidyltransferase synthesizes phosphatidylglycerophosphate (PGP). Sixth, phosphatidylglycerophosphatase and protein-tyrosine phosphatase dephosphorylates PGP to form phosphatidylglycerol (PG). Last, cardiolipin synthase catalyzes the synthesis of cardiolipin by transferring a phosphatidyl group from a second CDP-diacylglycerol to PG. It requires a divalent metal cation cofactor.

## Reactions among these elements
1. Dihydroxyacetone phosphate + NADH => Glycerol 3-phosphate + NAD; catalyst: Glycerol-3-phosphate dehydrogenase [NAD(+)], cytoplasmic (GPD1)
2. Isotridecanoyl-CoA + Glycerol 3-phosphate => Coenzyme A + LysoPA(i-13:0/0:0); catalyst: Glycerol-3-phosphate acyltransferase (GPAM)
3. LysoPA(i-13:0/0:0) + (9Z,11Z)-Octadecadienoyl-CoA => PA(i-13:0/18:2(9Z,11Z)) + Coenzyme A; catalyst: 1-Acyl-sn-glycerol-3-phosphate acyltransferase epsilon (AGPAT5)
4. Cytidine triphosphate + PA(i-13:0/18:2(9Z,11Z)) => Pyrophosphate + CDP-DG(i-13:0/18:2(9Z,11Z)); catalyst: Phosphatidate cytidylyltransferase 2 (CDS2)
5. CDP-DG(i-13:0/18:2(9Z,11Z)) + Glycerol 3-phosphate => PGP(i-13:0/18:2(9Z,11Z)) + Cytidine monophosphate; catalyst: CDP-diacylglycerol--glycerol-3-phosphate 3-phosphatidyltransferase, mitochondrial (PGS1)

## Proteins
Glycerol-3-phosphate dehydrogenase [NAD(+)], cytoplasmic (GPD1, P21695); 1-Acyl-sn-glycerol-3-phosphate acyltransferase epsilon (AGPAT5, Q9NUQ2); Phosphatidate cytidylyltransferase 2 (CDS2, O95674); CDP-diacylglycerol--glycerol-3-phosphate 3-phosphatidyltransferase, mitochondrial (PGS1, Q32NB8); Phosphatidylglycerophosphatase and protein-tyrosine phosphatase 1 (PTPMT1, Q8WUK0); Cardiolipin synthase (CRLS1, Q9UJA2); Glycerol-3-phosphate acyltransferase

## Genes in the diagram
GPAM

## Metabolites
(9Z,11Z)-Octadecadienoyl-CoA; CDP-DG(i-13:0/18:2(9Z,11Z)); CDP-DG(i-14:0/a-21:0); Coenzyme A; Cytidine monophosphate; Cytidine triphosphate; Dihydroxyacetone phosphate; Glycerol 3-phosphate; Hydrogen Ion; Isotridecanoyl-CoA; LysoPA(i-13:0/0:0); NAD; NADH; PA(i-13:0/18:2(9Z,11Z)); PG(16:0/16:0); PGP(i-13:0/18:2(9Z,11Z)); Phosphate; Pyrophosphate; Water

## References
PMID 16678169, PMID 21173190, PMID 22409430, PMID 16460752, PMID 24549054, PMID 7772607, PMID 14702039, PMID 17974005